De Novo Triacylglycerol Biosynthesis TG(8:0/a-21:0/i-18:0) (SMP0037482, PW038385)

Organism: Homo sapiens
Category: Metabolic

Description
A triglyceride (TG, triacylglycerol, TAG, or triacylglyceride) is an ester derived from glycerol and three fatty acids. Triglycerides are the main constituents of body fat in humans and other animals, as well as vegetable fat. They are also present in the blood to enable the bidirectional transference of adipose fat and blood glucose from the liver, and are a major component of human skin oils. (Wikipedia) De novo biosynthesis of triglycerides is also known as the phosphatidic acid pathway, and it is mainly associated with the liver and adipose tissue. All membrane-localized enzymes are coloured dark green in the image. First, dihydroxyacetone phosphate (or glycerone phosphate) from glycolysis is used by the cytosolic enzyme glycerol-3-phosphate dehydrogenase [NAD(+)] to synthesize sn-glycerol 3-phosphate. Second, the mitochondrial outer membrane enzyme glycerol-3-phosphate acyltransferase esterifies an acyl-group to the sn-1 position of sn-glycerol 3-phosphate to form 1-acyl-sn-glycerol 3-phosphate (lysophosphatidic acid or LPA). The next three steps are localized to the endoplasmic reticulum membrane. The enzyme 1-acyl-sn-glycerol-3-phosphate acyltransferase converts LPA into phosphatidic acid (1,2-diacyl-sn-glycerol 3-phosphate) by esterifying an acyl-group to the sn-2 position of the glycerol backbone. Next, magnesium-dependent phosphatidate phosphatase catalyzes the conversion of phosphatidic acid into diacylglycerol. Last, the enzyme diacylglycerol O-acyltransferase synthesizes triacylglycerol from diacylglycerol and a fatty acyl-CoA.

Reactions and transport
1. NADH + Dihydroxyacetone phosphate + Hydrogen Ion => NAD + Glycerol 3-phosphate; catalysed by Glycerol-3-phosphate dehydrogenase [NAD(+)], cytoplasmic (GPD1)
2. Octanoyl-CoA + Glycerol 3-phosphate => Coenzyme A + LPA(8:0/0:0); catalysed by Glycerol-3-phosphate acyltransferase 1, mitochondrial (GPAM)
3. LPA(8:0/0:0) + Anteisoheneicosanoyl-CoA => Coenzyme A + PA(8:0/a-21:0); catalysed by 1-acyl-sn-glycerol-3-phosphate acyltransferase alpha (AGPAT1)
4. Water + PA(8:0/a-21:0) => DG(8:0/a-21:0/0:0) + Phosphate; catalysed by Phosphatidate phosphatase LPIN1 (LPIN1)
5. DG(8:0/a-21:0/0:0) + Isooctadecanoyl-CoA => Coenzyme A + TG(8:0/a-21:0/i-18:0); catalysed by Diacylglycerol O-acyltransferase 1 (DGAT1)

Linked pathways
Glycolysis via Dihydroxyacetone phosphate

Proteins
Glycerol-3-phosphate acyltransferase 1, mitochondrial (GPAM, Q9HCL2); Glycerol-3-phosphate dehydrogenase [NAD(+)], cytoplasmic (GPD1, P21695); 1-acyl-sn-glycerol-3-phosphate acyltransferase alpha (AGPAT1, Q99943); Diacylglycerol O-acyltransferase 1 (DGAT1, O75907); Phosphatidate phosphatase LPIN1 (LPIN1, Q14693)

Metabolites
Anteisoheneicosanoyl-CoA; Coenzyme A; DG(8:0/a-21:0/0:0); Dihydroxyacetone phosphate; Glycerol 3-phosphate; Hydrogen Ion; Isooctadecanoyl-CoA; LPA(8:0/0:0); NAD; NADH; Octanoyl-CoA; PA(8:0/a-21:0); Phosphate; TG(8:0/a-21:0/i-18:0); Water

References
PMID 18238778, PMID 21873652, PMID 16214399, PMID 8944226, PMID 24549054, PMID 7772607, PMID 14702039, PMID 17974005